A KEGG organism pathway
Organism: Streptococcus pyogenes MGAS2096 (serotype M12) (Prokaryotes > Bacteria > Bacilli > Streptococcus)
Projected from a reference pathway through KEGG orthologs, so not all of it need apply to this organism.

[Reactions]
Adenylyl-[sulfur-carrier protein] => Thiocarboxy-[sulfur-carrier protein]. [Enzyme]-S-sulfanylcysteine + Adenylyl-[sulfur-carrier protein] + Reduced acceptor <=> AMP + Thiocarboxy-[sulfur-carrier protein] + [Enzyme]-cysteine + Acceptor (R07461, EC 2.8.1.4). Catalysed by tRNA uracil 4-sulfurtransferase: thiI (MGAS2096_Spy0696).
Thiamin monophosphate => Thiamine. Thiamin monophosphate + H2O <=> Thiamine + Orthophosphate (R02135, EC 3.1.3.100). Catalysed by ribosome biogenesis GTPase / thiamine phosphate phosphatase: MGAS2096_Spy0241.
Thiamine => Thiamin diphosphate. ATP + Thiamine <=> AMP + Thiamin diphosphate (R00619, EC 2.7.6.2). Catalysed by thiamine pyrophosphokinase: MGAS2096_Spy0243.
Thiamin diphosphate => Thiamin monophosphate. Thiamin diphosphate + H2O <=> Thiamin monophosphate + Orthophosphate (R00615, EC 3.6.1.-). Catalysed by ribosome biogenesis GTPase / thiamine phosphate phosphatase: MGAS2096_Spy0241.
Thiamin diphosphate => Thiamin triphosphate. Thiamin diphosphate + ADP <=> Thiamin triphosphate + AMP (R11319, EC 2.7.4.3). Catalysed by adenylate kinase: adk (MGAS2096_Spy0068).
[Enzyme]-cysteine + L-Cysteine => [Enzyme]-S-sulfanylcysteine. [Enzyme]-cysteine + L-Cysteine <=> [Enzyme]-S-sulfanylcysteine + L-Alanine (R07460, EC 2.8.1.7). Catalysed by cysteine desulfurase: nifS1 (MGAS2096_Spy0695), nifS2 (MGAS2096_Spy0919).

The pathway described above: Thiamine metabolism - Streptococcus pyogenes MGAS2096 (serotype M12)
KEGG pathway spj00730
Class: Metabolism > Metabolism of cofactors and vitamins
